One subsystem of AGORA2 Lachnoanaerobaculum saburreum DNF00896, a genome-scale metabolic model of Lachnoanaerobaculum saburreum DNF00896, version 2.01: 3 reactions and 3 genes.
Reactions are grouped by the subsystem they have in other AGORA2 strains.

1. Glucosyltransferase IV, reversible, EC 2.4.1.-
   phosphate + Sucrose <=> D-Fructose + D-Glucose 1-phosphate  (cytoplasm)
   Genes: HMPREF1866_RS01295
   MetaNetX MNXR79288

2. D-glycero-D-manno-heptose 1,7-bisphosphate phosphatase, EC 3.1.3.82, 3.1.3.83
   D-Glycero-D-manno-heptose 1,7-bisphosphate + H2O => D-Glycero-D-manno-heptose 1-phosphate + phosphate  (cytoplasm)
   Genes: HMPREF1866_RS10380
   MetaNetX MNXR2786

3. dTDP-4-dehydrorhamnose reductase, reversible, EC 1.1.1.133
   dTDP-4-dehydro-6-deoxy-L-mannose(2-) + H+ + NADPH <=> dTDP-L-rhamnose + NADP+  (cytoplasm)
   Genes: HMPREF1866_RS04755
   MetaNetX MNXR69950

Subsystem: Lipopolysaccharide biosynthesis